Arginine and proline metabolism in Bradyrhizobium yuanmingense CCBAU 25021
Subsystem of AGORA2 Bradyrhizobium yuanmingense CCBAU 25021, a genome-scale metabolic model of Bradyrhizobium yuanmingense CCBAU 25021, version 2.01. It holds 26 reactions and 36 genes.

- 1-Pyrroline-4-hydroxy-2-carboxylate + Water + proton ⇌ 2,5-Dioxopentanoate + Ammonium in the cytosol. 1-Pyrroline-4-hydroxy-2-carboxylate aminohydrolase (decyclizing) (EC 3.5.4.22), encoded by IC68_RS26290.
- 5-Deoxyadenosine + Water → 5-deoxyribose + Adenine in the cytosol. 5-deoxyadenosine nuclosidase, no gene assigned.
- trans-Aconitate + S-Adenosyl-L-methionine → E-3-carboxy-2-pentenedioate 6-methyl ester + S-Adenosyl-L-homocysteine in the cytosol. Trans-aconitate methyltransferase (EC 2.1.1.144), encoded by IC68_RS18750.
- N(2)-acetyl-L-ornithine + 2-Oxoglutarate ⇌ 2-acetamido-5-oxopentanoate + L-glutamate in the cytosol. acetylornithine transaminase (EC 2.6.1.11), encoded by IC68_RS27175 or IC68_RS00630.
- ATP + L-glutamate → ADP + L-Glutamate 5-phosphate in the cytosol. glutamate 5-kinase (EC 2.7.2.11), encoded by IC68_RS13740 or IC68_RS21900.
- L-Glutamate 5-phosphate + proton + Nicotinamide adenine dinucleotide phosphate - reduced ⇌ L-Glutamate 5-semialdehyde + Nicotinamide adenine dinucleotide phosphate + hydrogenphosphate in the cytosol. Glutamate-5-semialdehyde dehydrogenase, reversible (EC 1.2.1.41), encoded by IC68_RS13735.
- N(2)-acetyl-L-ornithine + L-glutamate ⇌ N-acetyl-L-glutamate(2-) + Ornithine in the cytosol. ornithine transacetylase (EC 2.3.1.35), encoded by IC68_RS19635.
- N-acetyl-L-glutamate(2-) + ATP → N-acetyl-L-gamma-glutamyl phosphate(3-) + ADP in the cytosol. acetylglutamate kinase (EC 2.7.2.8), encoded by IC68_RS20600 or IC68_RS13405.
- Ornithine → Ammonium + L-proline in the cytosol. ornithine cyclodeaminase (EC 4.3.1.12), encoded by IC68_RS09575.
- Nicotinamide adenine dinucleotide phosphate + L-proline ⇌ 1-Pyrroline-5-carboxylate + 2 proton + Nicotinamide adenine dinucleotide phosphate - reduced in the cytosol. L-ProlineNADP+ 5-oxidoreductase (EC 1.5.1.2), encoded by IC68_RS22955.
- Nicotinamide adenine dinucleotide + L-proline → 1-Pyrroline-5-carboxylate + 2 proton + Nicotinamide adenine dinucleotide - reduced in the cytosol. L-ProlineNAD+ 5-Oxidoreductase (EC 1.5.1.2, 1.5.99.8), encoded by IC68_RS22955.
- Flavin adenine dinucleotide oxidized + L-proline → 1-Pyrroline-5-carboxylate + Flavin adenine dinucleotide reduced + proton in the cytosol. Proline Dehydrogenase (EC 1.5.-.-, 1.5.99.8), encoded by IC68_RS28865.
- 2-Oxoglutarate + Ornithine → L-Glutamate 5-semialdehyde + L-glutamate in the cytosol. ornithine transaminase (EC 2.6.1.13), encoded by IC68_RS18235.
- Allophanate + Water + 3 proton → 2 Carbon dioxide + 2 Ammonium in the cytosol. allophanate hydrolase (EC 3.5.1.54), encoded by (IC68_RS19340 or IC68_RS00355) or (IC68_RS27105 and IC68_RS27110).
- 4-Guanidinobutanamide + Water → 4-Guanidinobutanoate + Ammonium in the cytosol. amidase (EC 3.5.1.4), encoded by IC68_RS19665 or IC68_RS11055.
- Water + 2-Phenylacetamide → Ammonium + phenylacetate in the cytosol. amidase (EC 3.5.1.4), encoded by IC68_RS11055 or IC68_RS19665.
- Acetamide + Water → Acetate + Ammonium in the cytosol. amidase (EC 3.5.1.4), encoded by IC68_RS19665 or IC68_RS11055.
- Acrylamide + Water → acrylate + Ammonium in the cytosol. amidase (EC 3.5.1.4), encoded by IC68_RS11055 or IC68_RS19665.
- L-arginine + Water → L-citrulline + Ammonium in the cytosol. Arginine deiminase (EC 3.5.3.6), encoded by IC68_RS21200.
- 2-Oxoglutarate + erythro-4-hydroxy-L-glutamate(1-) → 4-hydroxy-2-oxoglutarate(2-) + L-glutamate in the cytosol. L-Erythro-4-Hydroxyglutamate:2-Oxoglutarate Aminotransferase (EC 2.6.1.1), encoded by IC68_RS33895 or IC68_RS07795 or IC68_RS05380 or IC68_RS33195.
- 4-hydroxy-2-oxoglutarate(2-) ⇌ glyoxylate + Pyruvate in the cytosol. 2-dehydro-3-deoxy-phosphogluconate aldolase (EC 4.1.2.14), encoded by IC68_RS05835 and IC68_RS05835.
- 5-Methylthioadenosine + hydrogenphosphate → 5-Methylthio-5-deoxy-D-ribose 1-phosphate + Adenine in the cytosol. 5-Methylthioadenosine Phosphorylase (EC 2.4.2.28), encoded by IC68_RS11125.
- 5-Methylthio-5-deoxy-D-ribose 1-phosphate ⇌ 5-Methylthio-5-deoxy-D-ribulose 1-phosphate in the cytosol. 5-Methylthioribose-1-Phosphate Isomerase (EC 5.3.1.23), encoded by IC68_RS11120.
- 5-Methylthio-D-ribose + ATP → 5-Methylthio-5-deoxy-D-ribose 1-phosphate + ADP + proton in the cytosol. 5-methylthioribose kinase (EC 2.7.1.100), encoded by IC68_RS16415.
- trans-4-hydroxy-L-proline + Flavin adenine dinucleotide oxidized ⇌ L-1-Pyrroline-3-hydroxy-5-carboxylate + Flavin adenine dinucleotide reduced + proton in the cytosol. Proline dehydrogenase (trans-4-Hydroxy-L-proline) (EC 1.5.99.8), encoded by IC68_RS28865.
- Water + 2 proton + Urea → Carbon dioxide + 2 Ammonium in the cytosol. urease (EC 3.5.1.5), encoded by (IC68_RS03490 and IC68_RS03480 and IC68_RS03475) or (IC68_RS03505 and IC68_RS03510 and IC68_RS38740 and IC68_RS03470).